SRR9220806.asm1 (Gibbons-Lab/2021_microbiome_course_data): Membrane Lipid Metabolism
Organism: an organism or community that the file does not name
9 reactions and 4 genes.
The model file names no subsystems; reactions are grouped by the subsystem or pathway that their identifiers have in BiGG, VMH, KEGG or MetaCyc, so a group may be only a fragment of its pathway.

reaction | equation | compartment | EC | gene rule | PMID
ACACT3r: Acetyl-CoA C-acyltransferase (hexanoyl-CoA) (r) | Acetyl-CoA + Hexanoyl-CoA (n-C6:0CoA) ⇌ 3-Oxooctanoyl-CoA + CoA | cytosol | 2.3.1.9 | - | -
ACCOAC: Acetyl-CoA carboxylase | Acetyl-CoA + ATP + Bicarbonate → ADP + H+ + Malonyl CoA + Phosphate | cytosol | 6.4.1.2 | k141_14_49 or k141_14_50 or (k141_14_49 and k141_14_50) | -
MCOATA: Malonyl-CoA-ACP transacylase | Acyl carrier protein + Malonyl CoA ⇌ CoA + Malonyl-[acyl-carrier protein] | cytosol | 2.3.1.-, 2.3.1.0, 2.3.1.39, 2.3.1.85, 2.3.1.86 | k141_14_48 | -
ACOAD4f: Acyl-CoA dehydrogenase (decanoyl-CoA) | Decanoyl-CoA (n-C10:0CoA) + FAD ⇌ Trans-Dec-2-enoyl-CoA + FADH2 | cytosol | 1.3.99.3 | - | -
ACOXT: Acetyl-CoA:oxalate CoA-transferase | Acetyl-CoA + Oxalate ⇌ Acetate + Oxalyl-CoA | cytosol | - | k141_17_42 | -
CTECOAI6: 3-cis-2-trans-enoyl-CoA isomerase | Tetradecenoyl-CoA (n-C14:1CoA) ⇌ Trans-Tetradec-2-enoyl-CoA | cytosol | 5.3.3.8 | - | -
VCACT: Acetyl-CoA C-acyltransferase (3-oxovaleryl-CoA) | Acetyl-CoA + Propanoyl-CoA ⇌ 3-Ocopentanoyl-CoA + CoA | cytosol | - | - | -
HVCD: 3-hydroxyacyl-CoA dehydrogenase (3-hydroxyacyl-CoA dehydrogenase (3-oxovaleryl-CoA)) | 3-Ocopentanoyl-CoA + H+ + NADH ⇌ 3-Hydroxypentoyl-CoA + NAD+ | cytosol | - | - | -
VECOAH: 3-hydroxyacyl-CoA dehydratase (3-hydroxypentanoyl-CoA) | 3-Hydroxypentoyl-CoA ⇌ H2O + Pent-2-enoyl-CoA | cytosol | - | - | -